iNaus (maureencarey/paradigm): N-Glycan biosynthesis
Organism: an organism or community that the file does not name
5 reactions and 2 genes.
The model file names no subsystems; reactions are grouped by the subsystem or pathway that their identifiers have in BiGG, VMH, KEGG or MetaCyc, so a group may be only a fragment of its pathway.

1. UDP-GlcNAc:dolichyl-phosphate N-acetylglucosaminephosphotransferase
   Dolichol phosphate C15H27O4P + 2 H+ + UDP-N-acetyl-D-glucosamine -> PP-Dol(-a1)GlcNAc + UMP  (cytoplasm)

2. Dolichyl-phosphate beta-D-mannosyltransferase
   Dolichol phosphate C15H27O4P + GDP-D-mannose -> Dolichyl phosphate D mannose + GDP  (cytoplasm)

3. Dolichyl-phosphate beta-glucosyltransferase, EC 2.4.1.117
   Dolichol phosphate C15H27O4P + UDPglucose -> Dolichyl beta-D-glucosyl phosphate + UDP  (cytoplasm)

4. UDP-GlcNAc:N-acetyl-D-glucosaminyl diphosphodolichol N-acetyl-D-glucosaminyltransferase, EC 2.4.1.141
   N-Acetyl-D-glucosaminyldiphosphodolichol + UDP-N-acetyl-D-glucosamine -> N,N'-Diacetylchitobiosyldiphosphodolichol + H+ + UDP  (cytoplasm)
   Genes: NERG_00295 or NERG_02207

5. Dolichyl-diphosphooligosaccharide-protein glycotransferase
   Asn X Ser FSLASH Thr l + PP-Dol(-a1)GlcNAc(4-b1)GlcNAc(4-b1)Man[(6-a1)Man[(6-a1)Man(2-a1)Man](3-a1)Man(2-a1)Man](3-a1)Man(2-a1)Man(2-a1)Man(3-a1)Glc(3-a1)Glc(2-a1)Glc -> Asn(-b1)GlcNAc(4-b1)GlcNAc(4-b1)Man[(6-a1)Man[(6-a1)Man(2-a1)Man](3-a1)Man(2-a1)Man](3-a1)Man(2-a1)Man(2-a1)Man(3-a1)Glc(3-a1)Glc(2-a1)Glc + Dolichyl diphosphate + 3 H+  (cytoplasm)